Xenobiotics metabolism in Moraxella catarrhalis 7169
Subsystem of AGORA2 Moraxella catarrhalis 7169, a genome-scale metabolic model of Moraxella catarrhalis 7169, version 2.01. It holds 30 reactions and 21 genes.
Reactions are grouped by the subsystem they have in other AGORA2 strains.

reaction | equation | compartment | EC | gene rule | PMID
APOR: alcophosphamide:NAD+ oxidoreductase | Aldophosphamide + H+ + NADH ⇌ Alcophosphamide + NAD+ | cytoplasm | - | E9G_RS04000 or WP_003667935.1 | -
CBZALDDH: 2-carboxybenzaldehyde dehydrogenase | H2O + NAD+ + o-Formylbenzoic acid ⇌ 2 H+ + NADH + Phthalate | cytoplasm | - | E9G_RS07310 or WP_003660239.1 | -
CHAOR: Cyclohexylamine:oxygen oxidoreductase (deaminating) | Cyclohexylamine + H2O + O2 → Cyclohexanone + Hydrogen peroxide + Ammonium | cytoplasm | - | WP_003659646.1 or E9G_RS05180 | -
CHLAT: Acetyl-CoA:chloramphenicol O3-acetyltransferase | Acetyl-CoA + Chloramphenicol ⇌ Chloramphenicol 3-acetate + CoA | cytoplasm | - | E9G_RS03700 or WP_003659166.1 | -
CLCMBCT: cis-2-Chloro-4-carboxymethylenebut-2-en-1,4-olide cis-trans-isomerase | cis-2-Chlorodienelactone ⇌ trans-2-Chlorodienelactone | cytoplasm | - | E9G_RS06595 or maiA | -
CLPOR: cis-3-Chloro-2-propene-1-ol:NAD+ oxidoreductase | cis-3-Chloro-2-propene-1-ol + NAD+ ⇌ cis-3-Chloroallyl aldehyde + H+ + NADH | cytoplasm | - | WP_003667935.1 or E9G_RS04000 | -
DHFUAH: 5,6-dihydro-5-fluorouracil amidohydrolase | 5,6-Dihydro-5-fluorouracil + H2O ⇌ alpha-Fluoro-beta-ureidopropionic acid + H+ | cytoplasm | - | E9G_RS00825 | -
DOFCAH: 5-deoxy-5-fluorocytidine aminohydrolase | 5-Deoxy-5-fluorocytidine + H2O + H+ ⇌ 5-Deoxy-5-fluorouridine + Ammonium | cytoplasm | - | E9G_RS06220 | -
FALDOR: formaldehyde:NAD+ oxidoreductase (mycothiol-formylating) | formaldehyde + Mycothiol + NAD+ ⇌ H+ + NADH + S-Formylmycothiol | cytoplasm | - | E9G_RS07310 or WP_003660239.1 | -
FLAALDAT: fluoroacetaldehyde:L-threonine aldehydetransferase | Fluoroacetaldehyde + L-threonine ⇌ 4-Fluoro-L-threonine + Acetaldehyde | cytoplasm | - | WP_003666591.1 | -
FUMNPRT: 5-fluorouridine monophosphate:diphosphate phospho-alpha-D-ribosyl-transferase | 5-Fluorouracil + H+ + 5-Phospho-alpha-D-ribose 1-diphosphate ⇌ 5-Fluorouridine monophosphate + Diphosphate | cytoplasm | - | WP_003659765.1 or E9G_RS05775 | -
GEMPPT: ATP:guanidinoethyyl-methyl-phosphate phosphotransferase | ATP + Guanidinoethyl methyl phosphate ⇌ ADP + H+ + N-Phosphoguanidinoethyl methyl phosphate | cytoplasm | - | E9G_RS06965 | -
HBZALDOR: 3-hydroxybenzaldehyde:NADP+ oxidoreductase | 3-Hydroxybenzaldehyde + H2O + NADP+ ⇌ 3-Hydroxybenzoate + 2 H+ + NADPH | cytoplasm | - | WP_003659400.1 | -
HMR_7038: Trichloroethanol:NAD+ Oxidoreductase | Chloral Hydrate + H+ + NADH → Trichloroethanol + H2O + NAD+ | cytoplasm | 1.1.1.1 | WP_003667935.1 or E9G_RS04000 | -
HMSALDOR: 4-Hydroxymethylsalicylaldehyde: NAD+ Oxidoreductase | 2-Hydroxy-4-hydroxymethyl-benzaldehyde + H2O + NAD+ ⇌ 4-Hydroxymethylsalicylate + 2 H+ + NADH | cytoplasm | - | E9G_RS07310 or WP_003660239.1 | -
HNALDOR: 1-Hydroxy-2-naphthaldehyde: NAD+ Oxidoreductase | 1-Hydroxy-2-naphthaldehyde + H2O + NAD+ ⇌ 1-Hydroxy-2-naphthoate + 2 H+ + NADH | cytoplasm | - | E9G_RS07310 or WP_003660239.1 | -
HOCHCCOAH: 2-hydroxy-6-oxocyclohexane-1-carbonyl-CoA hydrolase (decyclizing) | 6-Oxo-2-hydroxycyclohexane-1-carboxyl-CoA + H2O ⇌ 3-Hydroxypimelyl-CoA + H+ | cytoplasm | - | E9G_RS03470 or fghA | -
HPTHOOR: 4-hydroxy-5-phenyltetrahydro-1,3-oxazin-2-one:NAD+ oxidoreductase | 4-Hydroxy-5-phenyltetrahydro-1,3-oxazin-2-one + NAD+ ⇌ 5-Phenyl-1,3-oxazinane-2,4-dione + H+ + NADH | cytoplasm | - | WP_003667935.1 or E9G_RS04000 | -
IPBET: 3-Isopropylbut-3-enoyl-CoA thioesterase | 3-Isopropylbut-3-enoyl-CoA + H2O ⇌ 3-Isopropylbut-3-enoic acid + CoA + 2 H+ | cytoplasm | - | E9G_RS03470 or fghA | -
KCHCCOAH: 2-Ketocyclohexane-1-carboxyl-CoA Hydrolase | 2-Oxocyclohexane-1-carbonyl-CoA + H2O ⇌ 2 H+ + Pimeloyl-CoA | cytoplasm | - | E9G_RS03470 or fghA | -
MBZALDOR: p-Methylbenzaldehyde:NADP+ oxidoreductase | H2O + NADP+ + p-Formyltoluene ⇌ 2 H+ + NADPH + Toluate | cytoplasm | - | WP_003659400.1 | -
MDOCPPT: ATP:5-methyldeoxycytidine-5-phosphate phosphotransferase | ATP + Deoxy-5-methylcytidylate ⇌ 5-Methyldeoxycytidine diphosphate + ADP | cytoplasm | - | pyrH | -
MSALDOR: 3-Methylsalicylaldehyde: NAD+ Oxidoreductase | H2O + 2-Hydroxy-3-methylbenzaldehyde + NAD+ ⇌ 3-Methylsalicylate + 2 H+ + NADH | cytoplasm | - | WP_003660239.1 or E9G_RS07310 | -
NPTHALDOR: 1-Naphthaldehyde: NAD+ Oxidoreductase | 1-Naphthaldehyde + H2O + NAD+ ⇌ alpha-Naphthoic acid + 2 H+ + NADH | cytoplasm | - | WP_003660239.1 or E9G_RS07310 | -
NPTHLTOR: 2-Naphthaldehyde: NAD+ Oxidoreductase | 2-Naphthaldehyde + H2O + NAD+ ⇌ beta-Naphthoic acid + 2 H+ + NADH | cytoplasm | - | E9G_RS07310 or WP_003660239.1 | -
PCNH: Penicillin hydrolase | H2O + Penicillin ⇌ H+ + Penicilloic acid | cytoplasm | - | E9G_RS00825 | -
PNCLNH: Penicillin G Hydrolase | H2O + Penicillin G → Benzylpenicilloic acid + H+ | cytoplasm | - | E9G_RS00825 | -
PPDMCOR: 2-phenyl-1,3-propanediol monocarbamate:NAD+ oxidoreductase | 2-Phenyl-1,3-propanediol monocarbamate + NAD+ ⇌ 3-Carbamoyl-2-phenylpropionaldehyde + H+ + NADH | cytoplasm | - | WP_003667935.1 or E9G_RS04000 | -
TCLPOR: trans-3-Chloro-2-propene-1-ol:NAD+ oxidoreductase | NAD+ + trans-3-Chloro-2-propene-1-ol ⇌ H+ + NADH + trans-3-Chloroallyl aldehyde | cytoplasm | - | E9G_RS04000 or WP_003667935.1 | -
TIMNPOR: 6-thioinosine 5-monophosphate:NAD+ oxidoreductase | 6-Thioinosine 5-monophosphate + H2O + NAD+ ⇌ 6-Thioxanthine 5-monophosphate + H+ + NADH | cytoplasm | - | guaB | -